Glycolysis / Gluconeogenesis in Saccharomyces cerevisiae S288C
Subsystem of Results_151015_negative_control_0.25_iMM904_NADcorrected_1127_FTHFLm_g_m_n_c (tlawrence3/Tasmanian-Devil), a genome-scale metabolic model of Saccharomyces cerevisiae S288C. It holds 11 reactions and 22 genes.
The model file names no subsystems; reactions are grouped by the subsystem or pathway that their identifiers have in BiGG, VMH, KEGG or MetaCyc, so a group may be only a fragment of its pathway.

reaction | equation | compartment | EC | gene rule | PMID
Enolase | D Glycerate 2 phosphate <-> Phosphoenolpyruvate | cytosol | 4.2.1.11 | ERR2 [YPL281C] or ENO1 [YGR254W] or ENO2 [YHR174W] or ERR1 [YOR393W] or ERR3 [YMR323W] | -
Pyruvate kinase | Phosphoenolpyruvate -> Pyruvate | cytosol | 2.7.1.40 | CDC19 [YAL038W] or PYK2 [YOR347C] | -
Glucose 6 phosphate isomerase | beta D glucose 6 phosphate <-> D Fructose 6 phosphate | cytosol | 5.3.1.9 | PGI1 [YBR196C] | -
Phosphofructokinase | D Fructose 6 phosphate -> D Fructose 1 6 bisphosphate | cytosol | 2.7.1.11 | PFK1 [YGR240C] and PFK2 [YMR205C] | -
Fructose-bisphosphatase | D Fructose 1 6 bisphosphate -> D Fructose 6 phosphate | cytosol | 3.1.3.11 | FBP1 [YLR377C] | -
Glucose-6-phosphate isomerase | D Glucose 6 phosphate <-> D Fructose 6 phosphate | cytosol | 5.3.1.9 | PGI1 [YBR196C] | -
Glyceraldehyde-3-phosphate dehydrogenase | Glyceraldehyde 3 phosphate <-> 3 Phospho D glyceroyl phosphate | cytosol | 1.2.1.12, 1.2.1.59 | TDH1 [YJL052W] or TDH2 [YJR009C] or TDH3 [YGR192C] | -
Phosphoglycerate kinase | 3 Phospho D glycerate <-> 3 Phospho D glyceroyl phosphate | cytosol | 2.7.2.3 | PGK1 [YCR012W] | -
Hexokinase (D-glucose:ATP) | D_Glucose -> D Glucose 6 phosphate | cytosol | 2.7.1.1, 2.7.1.2 | HXK1 [YFR053C] or HXK2 [YGL253W] or GLK1 [YCL040W] | -
Malate dehydrogenase  peroxisomal | L_Malate <-> Oxaloacetate | peroxisome | 1.1.1.299, 1.1.1.37 | MDH3 [YDL078C] | -
Phosphoglycerate mutase | D Glycerate 2 phosphate <-> 3 Phospho D glycerate | cytosol | 5.4.2.1, 5.4.2.11, 5.4.2.12 | GPM1 [YKL152C] or GPM2 [YDL021W] or GPM3 [YOL056W] | -

Genes: ERR2, ENO1, ENO2, ERR1, ERR3, FBP1, PGI1, TDH1, TDH2, TDH3, HXK1, HXK2, GLK1, MDH3, PFK1, PFK2, PGK1, GPM1, GPM2, GPM3, CDC19, PYK2